One subsystem of Diaphorobacter-nitroreducens (paromita98/RECONSTRUCTION-OF-GENOME-SCALE-METABOLIC-MODEL), a genome-scale metabolic model of Diaphorobacter nitroreducens: 42 reactions and 7 genes.

1. Succinyl-CoA:acetyl-CoA C-acyltransferase, EC 2.3.1.9, 2.3.1.16
   CoA + 3-Oxoadipyl-CoA → Acetyl-CoA + Succinyl-CoA  (cytosol)
   Genes: NZ_CP016278_1_1199735_1200904 or NZ_CP016278_1_824498_825670
   KEGG R00829; MetaNetX MNXR94967

2. (S)-3-Hydroxybutanoyl-CoA:NAD+ oxidoreductase, EC 1.1.1.35
   NAD + (S)-3-Hydroxybutyryl-CoA ⇌ H+ + NADH + Acetoacetyl-CoA  (cytosol)
   Genes: NZ_CP016278_1_3775333_3777411 or NZ_CP016278_1_683472_685577
   KEGG R01975; MetaNetX MNXR100541

3. 3-Hydroxypropionyl-CoA hydro-lyase, EC 4.2.1.17
   3-Hydroxypropanoyl-CoA ⇌ H2O + Acrylyl-CoA  (cytosol)
   Genes: NZ_CP016278_1_3775399_3777378 or NZ_CP016278_1_683529_685577
   KEGG R03045; MetaNetX MNXR100691

4. 3-Hydroxyisopentyl-CoA hydro-lyase, EC 4.2.1.17
   3-Hydroxyisovaleryl-CoA ⇌ H2O + H+ + Dimethylacryloyl-CoA  (cytosol)
   Genes: NZ_CP016278_1_3775399_3777378 or NZ_CP016278_1_683529_685577
   KEGG R04137; MetaNetX MNXR97882

5. (S)-3-Hydroxydodecanoyl-CoA hydro-lyase, EC 4.2.1.17
   (S)-3-Hydroxydodecanoyl-CoA ⇌ H2O + (2E)-Dodecenoyl-CoA  (cytosol)
   Genes: NZ_CP016278_1_3775399_3777378 or NZ_CP016278_1_683529_685577
   KEGG R04170; MetaNetX MNXR97890

6. (2S,3S)-3-Hydroxy-2-methylbutanoyl-CoA hydro-liase, EC 4.2.1.17
   2-methyl-3-hydroxy-butyryl-CoA ⇌ H2O + Tiglyl-CoA  (cytosol)
   Genes: NZ_CP016278_1_3775399_3777378 or NZ_CP016278_1_683529_685577
   KEGG R04204; MetaNetX MNXR97894

7. Enoyl-CoA-hydratase-1, EC 4.2.1.17
   H2O + H+ + Tiglyl-CoA ⇌ 3-Hydroxy-2-methyl-butyryl-CoA  (cytosol)
   Genes: NZ_CP016278_1_3775399_3777378 or NZ_CP016278_1_683529_685577

8. (S)-3-Hydroxyisobutyryl-CoA hydro-lyase, EC 4.2.1.17
   H2O + Methacrylyl-CoA ⇌ (S)-3-Hydroxyisobutyryl-CoA  (cytosol)
   Genes: NZ_CP016278_1_3775399_3777378 or NZ_CP016278_1_683529_685577
   MetaNetX MNXR97885

9. (S)-3-Hydroxyhexadecanoyl-CoA:NAD+ oxidoreductase, EC 1.1.1.35
   NAD + (S)-3-Hydroxyhexadecanoyl-CoA ⇌ H+ + NADH + 3-Oxopalmitoyl-CoA  (cytosol)
   Genes: NZ_CP016278_1_3775333_3777411 or NZ_CP016278_1_683472_685577
   KEGG R04737; MetaNetX MNXR100548

10. (S)-3-Hydroxyhexadecanoyl-CoA hydro-lyase, EC 4.2.1.17
   (S)-3-Hydroxyhexadecanoyl-CoA ⇌ H2O + (2E)-Hexadecenoyl-CoA  (cytosol)
   Genes: NZ_CP016278_1_3775399_3777378 or NZ_CP016278_1_683529_685577
   KEGG R04738; MetaNetX MNXR97892

11. (S)-3-Hydroxydodecanoyl-CoA:NAD+ oxidoreductase, EC 1.1.1.35
   NAD + (S)-3-Hydroxydodecanoyl-CoA ⇌ H+ + NADH + 3-Oxododecanoyl-CoA  (cytosol)
   Genes: NZ_CP016278_1_3775333_3777411 or NZ_CP016278_1_683472_685577
   KEGG R04741; MetaNetX MNXR100546

12. (S)-Hydroxydecanoyl-CoA:NAD+ oxidoreductase, EC 1.1.1.35
   NAD + (S)-Hydroxydecanoyl-CoA ⇌ H+ + NADH + 3-Oxodecanoyl-CoA  (cytosol)
   Genes: NZ_CP016278_1_3775333_3777411 or NZ_CP016278_1_683472_685577
   KEGG R04743; MetaNetX MNXR100545

13. (S)-Hydroxydecanoyl-CoA hydro-lyase, EC 4.2.1.17
   (S)-Hydroxydecanoyl-CoA ⇌ H2O + (2E)-Decenoyl-CoA  (cytosol)
   Genes: NZ_CP016278_1_3775399_3777378 or NZ_CP016278_1_683529_685577
   KEGG R04744; MetaNetX MNXR97889

14. (S)-Hydroxyoctanoyl-CoA:NAD+ oxidoreductase, EC 1.1.1.35
   NAD + (S)-Hydroxyoctanoyl-CoA ⇌ H+ + NADH + 3-Oxooctanoyl-CoA  (cytosol)
   Genes: NZ_CP016278_1_3775333_3777411 or NZ_CP016278_1_683472_685577
   KEGG R04745; MetaNetX MNXR100544

15. (S)-Hydroxyoctanoyl-CoA hydro-lyase, EC 4.2.1.17
   (S)-Hydroxyoctanoyl-CoA ⇌ H2O + (2E)-Octenoyl-CoA  (cytosol)
   Genes: NZ_CP016278_1_3775399_3777378 or NZ_CP016278_1_683529_685577
   KEGG R04746; MetaNetX MNXR97888

16. (S)-Hydroxyhexanoyl-CoA:NAD+ oxidoreductase, EC 1.1.1.35
   NAD + (S)-Hydroxyhexanoyl-CoA ⇌ H+ + NADH + 3-Oxohexanoyl-CoA  (cytosol)
   Genes: NZ_CP016278_1_3775333_3777411 or NZ_CP016278_1_683472_685577
   KEGG R04748; MetaNetX MNXR100543

17. (S)-Hydroxyhexanoyl-CoA hydro-lyase, EC 4.2.1.17
   (S)-Hydroxyhexanoyl-CoA ⇌ H2O + (2E)-Hexenoyl-CoA  (cytosol)
   Genes: NZ_CP016278_1_3775399_3777378 or NZ_CP016278_1_683529_685577
   KEGG R04749; MetaNetX MNXR97886

18. 3alpha,7alpha,24-trihydroxy-5beta-cholestanoyl-CoA:NAD+ oxidoreductase, EC 1.1.1.35
   NAD + 3alpha,7alpha,24-Trihydroxy-5beta-cholestanoyl-CoA ⇌ H+ + NADH + 3alpha,7alpha-Dihydroxy-5beta-24-oxocholestanoyl-CoA  (cytosol)
   Genes: NZ_CP016278_1_3775333_3777411 or NZ_CP016278_1_683472_685577
   KEGG R04810; MetaNetX MNXR109134

19. 3alpha,7alpha,12alpha,24-tetrahydroxy-5beta-cholestanoyl-CoA:NAD+ oxidoreductase, EC 1.1.1.35
   NAD + 3alpha,7alpha,12alpha,24-Tetrahydroxy-5beta-cholestanoyl-CoA ⇌ H+ + NADH + 3alpha,7alpha,12alpha-Trihydroxy-5beta-24-oxocholestanoyl-CoA  (cytosol)
   Genes: NZ_CP016278_1_3775333_3777411 or NZ_CP016278_1_683472_685577
   KEGG R04812; MetaNetX MNXR109136

20. 3alpha,7alpha,12alpha,24-tetrahydroxy-5beta-cholestanoyl-CoA:NAD+ oxidoreductase, EC 1.1.1.35
   NAD + (24R,25R)-3alpha,7alpha,12alpha,24-Tetrahydroxy-5beta-cholestan-26- oyl-CoA ⇌ H+ + NADH + 3alpha,7alpha,12alpha-Trihydroxy-5beta-24-oxocholestanoyl-CoA  (cytosol)
   Genes: NZ_CP016278_1_3775333_3777411 or NZ_CP016278_1_683472_685577

21. (3S)-3-Hydroxyacyl-CoA:NAD+ oxidoreductase, EC 1.1.1.35
   NAD + (Hydroxymethylphenyl)succinyl-CoA ⇌ H+ + NADH + Benzoylsuccinyl-CoA  (cytosol)
   Genes: NZ_CP016278_1_3775333_3777411 or NZ_CP016278_1_683472_685577
   KEGG R05575; MetaNetX MNXR109693

22. cis-2-Methyl-5-isopropylhexa-2,5-dienoyl-CoA hydro-lyase, EC 4.2.1.17
   H2O + cis-2-Methyl-5-isopropylhexa-2,5-dienoyl-CoA ⇌ 3-Hydroxy-2,6-dimethyl-5-methylene-heptanoyl-CoA  (cytosol)
   Genes: NZ_CP016278_1_3775399_3777378 or NZ_CP016278_1_683529_685577
   KEGG R06411; MetaNetX MNXR110228

23. trans-2-Methyl-5-isopropylhexa-2,5-dienoyl-CoA hydro-lyase, EC 4.2.1.17
   H2O + trans-2-Methyl-5-isopropylhexa-2,5-dienoyl-CoA ⇌ 3-Hydroxy-2,6-dimethyl-5-methylene-heptanoyl-CoA  (cytosol)
   Genes: NZ_CP016278_1_3775399_3777378 or NZ_CP016278_1_683529_685577
   KEGG R06412; MetaNetX MNXR110229

24. (S)-3-hydroxyacyl-CoA:NAD+ oxidoreductase, EC 1.1.1.35
   H+ + NADH + 3-Oxoadipyl-CoA → NAD + (3S)-3-Hydroxyadipyl-CoA  (cytosol)
   Genes: NZ_CP016278_1_3775333_3777411 or NZ_CP016278_1_683472_685577
   KEGG R06941; MetaNetX MNXR100555

25. (3S)-3-hydroxyacyl-CoA hydro-lyase, EC 4.2.1.17
   H2O + 5-Carboxy-2-pentenoyl-CoA ⇌ H+ + (3S)-3-Hydroxyadipyl-CoA  (cytosol)
   Genes: NZ_CP016278_1_3775399_3777378 or NZ_CP016278_1_683529_685577
   MetaNetX MNXR110666

26. (3S)-3-Hydroxyacyl-CoA:NAD+ oxidoreductase, EC 1.1.1.35
   NAD + (S)-3-Hydroxyacyl-CoA ⇌ H+ + NADH + 3-Oxoacyl-CoA  (cytosol)
   Genes: NZ_CP016278_1_3775333_3777411 or NZ_CP016278_1_683472_685577
   KEGG R01778; MetaNetX MNXR100551

27. (3S)-3-Hydroxyacyl-CoA hydro-lyase, EC 4.2.1.17
   (S)-3-Hydroxyacyl-CoA ⇌ H2O + trans-2-Enoyl-CoA  (cytosol)
   Genes: NZ_CP016278_1_3775399_3777378 or NZ_CP016278_1_683529_685577
   KEGG R02685; MetaNetX MNXR107667

28. (3R)-3-Hydroxyacyl-CoA hydro-lyase, EC 4.2.1.17
   (R)-3-Hydroxyacyl-CoA ⇌ H2O + cis-2,3-Dehydroacyl-CoA  (cytosol)
   Genes: NZ_CP016278_1_3775399_3777378 or NZ_CP016278_1_683529_685577
   KEGG R03224; MetaNetX MNXR108030

29. (S)-3-Hydroxytetradecanoyl-CoA:NAD+ oxidoreductase, EC 1.1.1.35
   H+ + NADH + 3-Oxotetradecanoyl-CoA → NAD + (S)-3-Hydroxytetradecanoyl-CoA  (cytosol)
   Genes: NZ_CP016278_1_3775333_3777411 or NZ_CP016278_1_683472_685577
   KEGG R04739; MetaNetX MNXR100547

30. (S)-3-Hydroxytetradecanoyl-CoA hydro-lyase, EC 4.2.1.17
   (S)-3-Hydroxytetradecanoyl-CoA ⇌ H2O + (2E)-Tetradecenoyl-CoA  (cytosol)
   Genes: NZ_CP016278_1_3775399_3777378 or NZ_CP016278_1_683529_685577
   KEGG R04740; MetaNetX MNXR97891

31. rxn07679, EC 4.2.1.17
   3-Hydroxy-OPC8-CoA ⇌ H2O + trans-2-Enoyl-OPC8-CoA  (cytosol)
   Genes: NZ_CP016278_1_3775399_3777378 or NZ_CP016278_1_683529_685577
   KEGG R07889; MetaNetX MNXR111472

32. rxn07680, EC 1.1.1.35
   NAD + 3-Hydroxy-OPC8-CoA ⇌ H+ + NADH + 3-Oxo-OPC8-CoA  (cytosol)
   Genes: NZ_CP016278_1_3775333_3777411 or NZ_CP016278_1_683472_685577
   KEGG R07890; MetaNetX MNXR111473

33. rxn07683, EC 4.2.1.17
   3-Hydroxy-OPC6-CoA ⇌ H2O + trans-2-Enoyl-OPC6-CoA  (cytosol)
   Genes: NZ_CP016278_1_3775399_3777378 or NZ_CP016278_1_683529_685577
   KEGG R07893; MetaNetX MNXR111476

34. rxn07684, EC 1.1.1.35
   NAD + 3-Hydroxy-OPC6-CoA ⇌ H+ + NADH + 3-Oxo-OPC6-CoA  (cytosol)
   Genes: NZ_CP016278_1_3775333_3777411 or NZ_CP016278_1_683472_685577
   KEGG R07894; MetaNetX MNXR111477

35. rxn07687, EC 4.2.1.17
   3-Hydroxy-OPC4-CoA ⇌ H2O + trans-2-Enoyl-OPC4-CoA  (cytosol)
   Genes: NZ_CP016278_1_3775399_3777378 or NZ_CP016278_1_683529_685577
   KEGG R07897; MetaNetX MNXR111480

36. rxn07688, EC 1.1.1.35
   NAD + 3-Hydroxy-OPC4-CoA ⇌ H+ + NADH + 3-Oxo-OPC4-CoA  (cytosol)
   Genes: NZ_CP016278_1_3775333_3777411 or NZ_CP016278_1_683472_685577
   KEGG R07898; MetaNetX MNXR111481

37. 3-hydroxy-5-methylhex-4-enoyl-CoA hydro-lyase, EC 4.2.1.17
   H2O + (2E)-5-Methylhexa-2,4-dienoyl-CoA ⇌ 3-Hydroxy-5-methylhex-4-enoyl-CoA  (cytosol)
   Genes: NZ_CP016278_1_3775399_3777378 or NZ_CP016278_1_683529_685577
   KEGG R08093; MetaNetX MNXR111672

38. 3-hydroxy-5-methylhex-4-enoyl-CoA:NAD+ oxidoreductase, EC 1.1.1.35
   NAD + 3-Hydroxy-5-methylhex-4-enoyl-CoA ⇌ H+ + NADH + 5-Methyl-3-oxo-4-hexenoyl-CoA  (cytosol)
   Genes: NZ_CP016278_1_3775333_3777411 or NZ_CP016278_1_683472_685577
   KEGG R08094; MetaNetX MNXR111673

39. 3-hydroxyacyl-CoA dehydratase (3-hydroxyoctadecanoyl-CoA), EC 4.2.1.17
   (S)-3-Hydroxyoctadecanoyl-CoA ⇌ H2O + (2E)-Octadecenoyl-CoA  (cytosol)
   Genes: NZ_CP016278_1_3775399_3777378 or NZ_CP016278_1_683529_685577

40. 3-hydroxyacyl-CoA dehydrogenase (3-oxooctadecanoyl-CoA), EC 1.1.1.35
   NAD + (S)-3-Hydroxyoctadecanoyl-CoA → H+ + NADH + 3-Oxostearoyl-CoA  (cytosol)
   Genes: NZ_CP016278_1_3775333_3777411 or NZ_CP016278_1_683472_685577

41. Enoyl-CoA hydratase, EC 4.2.1.17
   H2O + H+ + Methacrylyl-CoA ⇌ 3-Hydroxyisobutyryl-CoA  (cytosol)
   Genes: NZ_CP016278_1_3775399_3777378 or NZ_CP016278_1_683529_685577

42. 3-Hydroxy-2-methylpropanoate:NAD+ oxidoreductase, EC 1.1.1.35
   NAD + (2R)-3-hydroxy-2-methylpropanoate ⇌ H+ + NADH + (2S)-2-methyl-3-oxopropanoate  (cytosol)
   Genes: NZ_CP016278_1_3775333_3777411 or NZ_CP016278_1_683472_685577 or NZ_CP016278_1_1116333_1117208

Genes: NZ_CP016278_1_1199735_1200904, NZ_CP016278_1_824498_825670, NZ_CP016278_1_3775333_3777411, NZ_CP016278_1_683472_685577, NZ_CP016278_1_3775399_3777378, NZ_CP016278_1_683529_685577, NZ_CP016278_1_1116333_1117208

Subsystem: benzoyl-CoA degradation I (aerobic)